AGORA2 Bacillus cereus BAG5X1 1: Beta-alanine metabolism
Organism: Bacillus cereus BAG5X1 1
9 reactions and 26 genes.

1. 3-Hydroxyisobutyryl-Coenzyme A Hydrolase (3HPCOAHYD), EC 3.1.2.4
   3-hydroxypropanoyl-CoA(4-) + H2O -> 3-hydroxypropionate + CoA + H+  (cytosol)
   Genes: IEE_RS14680 or WP_002200575.1

2. Aminobutyraldehyde Dehydrogenase (ABUTD), EC 1.2.1.-, 1.2.1.19, 1.2.1.3
   4-Aminobutanal + H2O + NAD+ -> 4-Aminobutanoate + 2 H+ + NADH  (cytosol)
   Genes: (WP_002201280.1 or IEE_RS19440 or IEE_RS10105 or IEE_RS09570 or WP_002200612.1 or WP_002201608.1) or (WP_002014577.1 or WP_002200507.1 or IEE_RS08320 or IEE_RS14315)

3. 4-Aminobutyraldehyde:nad[c]+ oxidoreductase (ABUTR), EC 1.2.1.3
   4-Aminobutanal + H2O + NADP+ <-> 4-Aminobutanoate + 2 H+ + NADPH  (cytosol)
   Genes: WP_002200612.1 or WP_002201608.1 or IEE_RS09570 or IEE_RS10105 or WP_002201280.1 or IEE_RS19440

4. Aspartate 1-Decarboxylase (ASP1DC), EC 4.1.1.11, 4.1.1.15
   L-aspartate + H+ -> beta-alanine + CO2  (cytosol)
   Genes: 1053189.3.3709.peg

5. B-alanine-pyruvate aminotransferase (APATr), EC 2.6.1.18
   beta-alanine + Pyruvate <-> L-alanine + 3-oxopropanoate  (cytosol)
   Genes: WP_002200632.1 or WP_002112937.1

6. N-(D-1-carboxyethyl)-beta-alanine:NAD+ oxidoreductase(beta-alanine-forming) (CEBALAOR)
   beta-Alanopine + H2O + NAD+ <-> beta-alanine + H+ + NADH + Pyruvate  (cytosol)
   Genes: IEE_RS22705 or IEE_RS15155 or WP_002200642.1

7. N-Acetyl-beta-alanine amidohydrolase (NABALAAH)
   H2O + N-Acetyl-beta-alanine <-> Acetate + beta-alanine  (cytosol)
   Genes: IEE_RS07025 or IEE_RS16065 or WP_002111602.1 or WP_002200799.1

8. beta-Alanyl-CoA cmmonia-lyase (BACOAAL)
   beta-Alanyl-CoA <-> H+ + Ammonium + acryloyl-CoA(4-)  (cytosol)
   Genes: IEE_RS04295 or WP_002199719.1 or IEE_RS09595 or WP_002199178.1

9. Beta-Aminopropion Aldehyde:NAD+ Oxidoreductase (BAMPPALDOX)
   beta-Aminopropion aldehyde + H2O + NAD+ -> beta-alanine + 2 H+ + NADH  (cytosol)
   Genes: IEE_RS19440 or WP_002201280.1 or IEE_RS10105 or WP_002200612.1 or WP_002201608.1 or IEE_RS09570

Genes: IEE_RS14680, WP_002200575.1, WP_002201280.1, IEE_RS19440, IEE_RS10105, IEE_RS09570, WP_002200612.1, WP_002201608.1, WP_002014577.1, WP_002200507.1, IEE_RS08320, IEE_RS14315, WP_002200632.1, WP_002112937.1, 1053189.3.3709.peg, IEE_RS04295, WP_002199719.1, IEE_RS09595, WP_002199178.1, IEE_RS22705, IEE_RS15155, WP_002200642.1, IEE_RS07025, IEE_RS16065, WP_002111602.1, WP_002200799.1